One subsystem of mko_3212model (xinlia/BuildGEM), a genome-scale metabolic model of Methylomonas koyamae: 18 reactions.
The model file names no subsystems; reactions are grouped by the subsystem or pathway that their identifiers have in BiGG, VMH, KEGG or MetaCyc, so a group may be only a fragment of its pathway.

reaction | equation | compartment | EC | gene rule | PMID
Leucyl-tRNA synthetase | L-Leucine + TRNA(Leu) + ATP C10H12N5O13P3 -> L-Leucyl-tRNA(Leu) + AMP C10H12N5O7P + Diphosphate | cytosol | 6.1.1.4 | - | -
Glutaminyl-tRNA synthetase | TRNA(Gln) + ATP C10H12N5O13P3 + L-Glutamine -> L-Glutaminyl-tRNA(Gln) + AMP C10H12N5O7P + Diphosphate | cytosol | 6.1.1.18 | - | -
Glycyl-tRNA synthetase | TRNA(Gly) + ATP C10H12N5O13P3 + Glycine -> Glycyl-tRNA(Gly) + AMP C10H12N5O7P + Diphosphate | cytosol | 6.1.1.14 | - | -
Tryptophanyl-tRNA synthetase | TRNA(Trp) + ATP C10H12N5O13P3 + L-Tryptophan -> L-Tryptophanyl-tRNA(Trp) + AMP C10H12N5O7P + Diphosphate | cytosol | 6.1.1.2 | - | -
Aspartyl-tRNA synthetase | TRNA(Asp) + L-Aspartate + ATP C10H12N5O13P3 -> L-Aspartyl-tRNA(Asp) + AMP C10H12N5O7P + Diphosphate | cytosol | 6.1.1.12, 6.1.1.23 | - | -
Tyrosyl-tRNA synthetase | TRNA(Tyr) + ATP C10H12N5O13P3 + L-Tyrosine -> L-Tyrosyl-tRNA(Tyr) + AMP C10H12N5O7P + Diphosphate | cytosol | 6.1.1.1 | - | -
Seryl-tRNA synthetase | TRNA(Ser) + ATP C10H12N5O13P3 + L-Serine -> L-Seryl-tRNA(Ser) + AMP C10H12N5O7P + Diphosphate | cytosol | 6.1.1.11 | - | -
Prolyl-tRNA synthetase | TRNA(Pro) + ATP C10H12N5O13P3 + L-Proline -> L-Prolyl-tRNA(Pro) + AMP C10H12N5O7P + Diphosphate | cytosol | 6.1.1.15 | - | -
Valyl-tRNA synthetase | TRNA(Val) + ATP C10H12N5O13P3 + L-Valine -> L-Valyl-tRNA(Val) + AMP C10H12N5O7P + Diphosphate | cytosol | 6.1.1.9 | - | -
Arginyl-tRNA synthetase | L-Arginine + TRNA(Arg) + ATP C10H12N5O13P3 -> L-Arginyl-tRNA(Arg) + AMP C10H12N5O7P + Diphosphate | cytosol | 6.1.1.19 | - | -
Lysyl-tRNA synthetase | L-Lysine + TRNA(Lys) + ATP C10H12N5O13P3 -> L-Lysine-tRNA (Lys) + AMP C10H12N5O7P + Diphosphate | cytosol | 6.1.1.6 | - | -
Threonyl-tRNA synthetase | TRNA(Thr) + ATP C10H12N5O13P3 + L-Threonine -> L-Threonyl-tRNA(Thr) + AMP C10H12N5O7P + Diphosphate | cytosol | 6.1.1.3 | - | -
Methionyl-tRNA synthetase | TRNA(Met) + ATP C10H12N5O13P3 + L-Methionine -> AMP C10H12N5O7P + L-Methionyl-tRNA (Met) + Diphosphate | cytosol | 6.1.1.10 | - | -
Methionyl-tRNA formyltransferase | 10-Formyltetrahydrofolate + L-Methionyl-tRNA (Met) -> N-Formylmethionyl-tRNA + H+ + 5,6,7,8-Tetrahydrofolate | cytosol | 2.1.2.9 | - | -
Phenylalanyl-tRNA synthetase | TRNA(Phe) + ATP C10H12N5O13P3 + L-Phenylalanine -> L-Phenylalanyl-tRNA(Phe) + AMP C10H12N5O7P + Diphosphate | cytosol | 6.1.1.20 | - | -
Histidyl-tRNA synthetase | L-Histidine + TRNA(His) + ATP C10H12N5O13P3 -> L-Histidyl-tRNA(His) + AMP C10H12N5O7P + Diphosphate | cytosol | 6.1.1.21 | - | -
Isoleucyl-tRNA synthetase | TRNA(Ile) + ATP C10H12N5O13P3 + L-Isoleucine -> L-Isoleucyl-tRNA(Ile) + AMP C10H12N5O7P + Diphosphate | cytosol | 6.1.1.5 | - | -
Cysteinyl-tRNA synthetase | TRNA(Cys) + ATP C10H12N5O13P3 + L-Cysteine -> L-Cysteinyl-tRNA(Cys) + AMP C10H12N5O7P + Diphosphate | cytosol | 6.1.1.15, 6.1.1.16 | - | -

Subsystem: tRNA charging